Pathway: 2-Oxocarboxylic acid metabolism - Pseudoalteromonas spongiae
KEGG pathway pspo01210
Organism: Pseudoalteromonas spongiae (Prokaryotes > Bacteria > other Gammaproteobacteria > Pseudoalteromonas)
Derived from the reference map by orthology, which does not show that the pathway is active here.
Class: Pathway map

2-Oxocarboxylic acids, also called 2-oxo acids and alpha-keto acids, are the most elementary set of metabolites that includes pyruvate (2-oxopropanoate), 2-oxobutanoate, oxaloacetate (2-oxosuccinate) and 2-oxoglutarate. This diagram illustrates the architecture of chain extension and modification reaction modules for 2-oxocarboxylic acids. The chain extension module RM001 is a tricarboxylic pathway where acetyl-CoA derived carbon is used to extend the chain length by one. The chain modification modules RM002 (including RM032) and RM033, together with a reductive amination step (RC00006 or RC00036), generate basic and branched-chain amino acids, respectively. The modification module RM030 is used in the biosynthesis of glucosinolates, a class of plant secondary metabolites, for conversion to oxime followed by addition of thio-glucose moiety. Furthermore, the chain extension from 2-oxoadipate to 2-oxosuberate is followed by coenzyme B biosynthesis in methonogenic archaea.

Valine/isoleucine biosynthesis, pyruvate => valine / 2-oxobutanoate => isoleucine (module M00019, complete in this genome)
1. Pyruvate => (S)-2-Acetolactate. (S)-2-Acetolactate + CO2 <=> 2 Pyruvate (R00226, EC 2.2.1.6). Catalysed by acetolactate synthase I/II/III large subunit: ilvB (PSPO_a2908), ilvB (PSPO_b0911); acetolactate synthase I/III small subunit: ilvH (PSPO_b0912); acetolactate synthase II small subunit: ilvM (PSPO_a2907).
2. (S)-2-Acetolactate <=> 3-Hydroxy-3-methyl-2-oxobutanoic acid (R05071, EC 1.1.1.86). Catalysed by ketol-acid reductoisomerase: ilvC (PSPO_a1151).
3. 3-Hydroxy-3-methyl-2-oxobutanoic acid => (R)-2,3-Dihydroxy-3-methylbutanoate. (R)-2,3-Dihydroxy-3-methylbutanoate + NADP+ <=> 3-Hydroxy-3-methyl-2-oxobutanoic acid + NADPH + H+ (R04440, EC 1.1.1.86). Catalysed by ketol-acid reductoisomerase: ilvC.
Alternative to steps 2-3: (S)-2-Acetolactate => (R)-2,3-Dihydroxy-3-methylbutanoate. (R)-2,3-Dihydroxy-3-methylbutanoate + NADP+ <=> (S)-2-Acetolactate + NADPH + H+ (R04439, EC 1.1.1.86). Catalysed by ketol-acid reductoisomerase: ilvC.
4. (R)-2,3-Dihydroxy-3-methylbutanoate => 3-Methyl-2-oxobutanoic acid. (R)-2,3-Dihydroxy-3-methylbutanoate <=> 3-Methyl-2-oxobutanoic acid + H2O (R04441, EC 4.2.1.9). Catalysed by dihydroxy-acid dehydratase: ilvD (PSPO_a2904).
5. 3-Methyl-2-oxobutanoic acid <=> L-Valine. L-Valine + 2-Oxoglutarate <=> 3-Methyl-2-oxobutanoic acid + L-Glutamate (R01214, EC 2.6.1.42). Catalysed by branched-chain amino acid aminotransferase: ilvE (PSPO_a2906), ilvE (PSPO_b0795).
6. New starting compound: 2-Oxobutanoate => (S)-2-Aceto-2-hydroxybutanoate. Pyruvate + 2-Oxobutanoate <=> (S)-2-Aceto-2-hydroxybutanoate + CO2 (R08648, EC 2.2.1.6). Catalysed by acetolactate synthase I/II/III large subunit: ilvB; acetolactate synthase I/III small subunit: ilvH; acetolactate synthase II small subunit: ilvM.
7. (S)-2-Aceto-2-hydroxybutanoate <=> (R)-3-Hydroxy-3-methyl-2-oxopentanoate (R05069, EC 1.1.1.86). Catalysed by ketol-acid reductoisomerase: ilvC.
8. (R)-3-Hydroxy-3-methyl-2-oxopentanoate => (R)-2,3-Dihydroxy-3-methylpentanoate. (R)-2,3-Dihydroxy-3-methylpentanoate + NADP+ <=> (R)-3-Hydroxy-3-methyl-2-oxopentanoate + NADPH + H+ (R05068, EC 1.1.1.86). Catalysed by ketol-acid reductoisomerase: ilvC.
9. (R)-2,3-Dihydroxy-3-methylpentanoate => (S)-3-Methyl-2-oxopentanoic acid. (R)-2,3-Dihydroxy-3-methylpentanoate <=> (S)-3-Methyl-2-oxopentanoic acid + H2O (R05070, EC 4.2.1.9). Catalysed by dihydroxy-acid dehydratase: ilvD.
10. (S)-3-Methyl-2-oxopentanoic acid <=> L-Isoleucine. L-Isoleucine + 2-Oxoglutarate <=> (S)-3-Methyl-2-oxopentanoic acid + L-Glutamate (R02199, EC 2.6.1.42). Catalysed by branched-chain amino acid aminotransferase: ilvE.

Citrate cycle, first carbon oxidation, oxaloacetate => 2-oxoglutarate (module M00010, complete in this genome)
1. Oxaloacetate + Acetyl-CoA => Citrate. Citrate + CoA <=> Acetyl-CoA + H2O + Oxaloacetate (R00351, EC 2.3.3.1, 2.3.3.5). Catalysed by citrate synthase: gltA (PSPO_a1709); 2-methylcitrate synthase: prpC (PSPO_a1775).
2. Citrate => Isocitrate. Citrate <=> cis-Aconitate + H2O (R01325, EC 4.2.1.3). Catalysed by aconitate hydratase 2 / 2-methylisocitrate dehydratase: acnB (PSPO_a3013), acnB (PSPO_b1106). Then: Isocitrate <=> cis-Aconitate + H2O (R01900, EC 4.2.1.3). Catalysed by aconitate hydratase 2 / 2-methylisocitrate dehydratase: acnB. Alternatively: Citrate <=> Isocitrate (R01324, EC 4.2.1.3). Catalysed by aconitate hydratase 2 / 2-methylisocitrate dehydratase: acnB.
3. Isocitrate => 2-Oxoglutarate. Isocitrate + NADP+ <=> Oxalosuccinate + NADPH + H+ (R01899, EC 1.1.1.42). Catalysed by isocitrate dehydrogenase: icd (PSPO_a1521), icd (PSPO_a1544). Then: Oxalosuccinate <=> 2-Oxoglutarate + CO2 (R00268, EC 1.1.1.42). Catalysed by isocitrate dehydrogenase: icd. Alternatively: Isocitrate + NADP+ <=> 2-Oxoglutarate + CO2 + NADPH + H+ (R00267, EC 1.1.1.42). Catalysed by isocitrate dehydrogenase: icd. Alternatively: Isocitrate + NAD+ <=> 2-Oxoglutarate + CO2 + NADH + H+ (R00709, EC 1.1.1.41). Catalysed by isocitrate dehydrogenase (NAD+): PSPO_b0908.

Ornithine biosynthesis, glutamate => ornithine (module M00028, complete in this genome)
1. L-Glutamate => N-Acetyl-L-glutamate. Acetyl-CoA + L-Glutamate <=> CoA + N-Acetyl-L-glutamate (R00259, EC 2.3.1.1). Catalysed by argininosuccinate lyase / amino-acid N-acetyltransferase: argHA (PSPO_a0723).
2. N-Acetyl-L-glutamate => N-Acetyl-L-glutamate 5-phosphate. ATP + N-Acetyl-L-glutamate <=> ADP + N-Acetyl-L-glutamate 5-phosphate (R02649, EC 2.7.2.8). Catalysed by acetylglutamate kinase: argB (PSPO_a0720).
3. N-Acetyl-L-glutamate 5-phosphate => N-Acetyl-L-glutamate 5-semialdehyde. N-Acetyl-L-glutamate 5-semialdehyde + Orthophosphate + NADP+ <=> N-Acetyl-L-glutamate 5-phosphate + NADPH + H+ (R03443, EC 1.2.1.38). Catalysed by N-acetyl-gamma-glutamyl-phosphate reductase: argC (PSPO_a0719).
4. N-Acetyl-L-glutamate 5-semialdehyde => N-Acetylornithine. N-Acetylornithine + 2-Oxoglutarate <=> N-Acetyl-L-glutamate 5-semialdehyde + L-Glutamate (R02283, EC 2.6.1.11). Catalysed by acetylornithine/N-succinyldiaminopimelate aminotransferase: argD (PSPO_a2827), argD (PSPO_b0825).
5. N-Acetylornithine => L-Ornithine. N-Acetylornithine + H2O <=> Acetate + L-Ornithine (R00669, EC 3.5.1.16). Catalysed by acetylornithine deacetylase: argE (PSPO_a0718).

Leucine biosynthesis, 2-oxoisovalerate => 2-oxoisocaproate (module M00432, complete in this genome)
1. 3-Methyl-2-oxobutanoic acid + Acetyl-CoA => alpha-Isopropylmalate. alpha-Isopropylmalate + CoA <=> Acetyl-CoA + 3-Methyl-2-oxobutanoic acid + H2O (R01213, EC 2.3.3.13). Catalysed by 2-isopropylmalate synthase: leuA (PSPO_a0305).
2. alpha-Isopropylmalate => (2R,3S)-3-Isopropylmalate. alpha-Isopropylmalate <=> 2-Isopropylmaleate + H2O (R03968, EC 4.2.1.33). Catalysed by 3-isopropylmalate/(R)-2-methylmalate dehydratase large subunit: leuC (PSPO_a0307); 3-isopropylmalate/(R)-2-methylmalate dehydratase small subunit: leuD (PSPO_a0308). Then: (2R,3S)-3-Isopropylmalate <=> 2-Isopropylmaleate + H2O (R04001, EC 4.2.1.33). Catalysed by 3-isopropylmalate/(R)-2-methylmalate dehydratase large subunit: leuC; 3-isopropylmalate/(R)-2-methylmalate dehydratase small subunit: leuD.
3. (2R,3S)-3-Isopropylmalate => 4-Methyl-2-oxopentanoate. (2R,3S)-3-Isopropylmalate + NAD+ <=> (2S)-2-Isopropyl-3-oxosuccinate + NADH + H+ (R04426, EC 1.1.1.85). Catalysed by 3-isopropylmalate dehydrogenase: leuB (PSPO_a0306). Then: 4-Methyl-2-oxopentanoate + CO2 <=> (2S)-2-Isopropyl-3-oxosuccinate (R01652). Non-enzymatic.

Isoleucine biosynthesis, pyruvate => 2-oxobutanoate (module M00535, partly present)
1. Pyruvate => (R)-2-Methylmalate. Reaction R07399. No gene is listed for this step.
2. (R)-2-Methylmalate => 2-Methylmaleate. (R)-2-Methylmalate <=> 2-Methylmaleate + H2O (R03896, EC 4.2.1.35). Catalysed by 3-isopropylmalate/(R)-2-methylmalate dehydratase large subunit: leuC; 3-isopropylmalate/(R)-2-methylmalate dehydratase small subunit: leuD.
3. 2-Methylmaleate => D-erythro-3-Methylmalate. 2-Methylmaleate + H2O <=> D-erythro-3-Methylmalate (R03898, EC 4.2.1.35). Catalysed by 3-isopropylmalate/(R)-2-methylmalate dehydratase large subunit: leuC; 3-isopropylmalate/(R)-2-methylmalate dehydratase small subunit: leuD.
4. D-erythro-3-Methylmalate => 2-Oxobutanoate. 2-Oxobutanoate + CO2 + NADH + H+ <=> D-erythro-3-Methylmalate + NAD+ (R00994, EC 1.1.1.85). Catalysed by 3-isopropylmalate dehydrogenase: leuB.

Further reactions
L-Aspartate => 4-Phospho-L-aspartate. ATP + L-Aspartate <=> ADP + 4-Phospho-L-aspartate (R00480, EC 2.7.2.4). Catalysed by aspartate kinase: lysC (PSPO_a1876), lysC (PSPO_a2233).
4-Phospho-L-aspartate => L-Aspartate 4-semialdehyde. L-Aspartate 4-semialdehyde + Orthophosphate + NADP+ <=> 4-Phospho-L-aspartate + NADPH + H+ (R02291, EC 1.2.1.11). Catalysed by aspartate-semialdehyde dehydrogenase: asd (PSPO_a2166), asd (PSPO_b0860).
2-Oxoglutarate <=> L-Glutamate. L-Alanine + 2-Oxoglutarate <=> Pyruvate + L-Glutamate (R00258, EC 2.6.1.2). Catalysed by alanine-synthesizing transaminase: alaA (PSPO_a1404).
Links 2-Oxoglutarate + L-Phenylalanine and L-Glutamate + Phenylpyruvate. L-Phenylalanine + 2-Oxoglutarate <=> Phenylpyruvate + L-Glutamate (R00694, EC 2.6.1.1). Catalysed by aspartate aminotransferase: aspC (PSPO_a1021).
Links 2-Oxoglutarate + L-Tyrosine and L-Glutamate + 3-(4-Hydroxyphenyl)pyruvate. L-Tyrosine + 2-Oxoglutarate <=> 3-(4-Hydroxyphenyl)pyruvate + L-Glutamate (R00734, EC 2.6.1.1). Catalysed by aspartate aminotransferase: aspC.
2-Oxoglutarate => Succinyl-CoA. 2-Oxoglutarate + CoA + NAD+ <=> Succinyl-CoA + CO2 + NADH + H+ (R08549, EC 1.2.1.105). Catalysed by 2-oxoglutarate dehydrogenase E1 component: sucA (PSPO_a1704); dihydrolipoyl dehydrogenase: pdhD (PSPO_a2368); 2-oxoglutarate dehydrogenase E2 component (dihydrolipoamide succinyltransferase): sucB (PSPO_a1703).
2-Oxoadipate => Glutaryl-CoA. 2-Oxoadipate + CoA + NAD+ <=> Glutaryl-CoA + CO2 + NADH + H+ (R01933, EC 1.2.1.-). Catalysed by dihydrolipoyl dehydrogenase: pdhD; 2-oxoglutarate dehydrogenase E2 component (dihydrolipoamide succinyltransferase): sucB.
Pyruvate => Acetyl-CoA. Pyruvate + CoA + NAD+ <=> Acetyl-CoA + CO2 + NADH + H+ (R00209, EC 1.2.1.104). Catalysed by pyruvate dehydrogenase E1 component: aceE (PSPO_a2372); dihydrolipoyl dehydrogenase: pdhD; pyruvate dehydrogenase E2 component (dihydrolipoyllysine-residue acetyltransferase): pdhC (PSPO_a2371).
3-Methyl-2-oxobutanoic acid => 2-Methylpropanoyl-CoA. 3-Methyl-2-oxobutanoic acid + CoA + NAD+ <=> 2-Methylpropanoyl-CoA + CO2 + NADH + H+ (R01210, EC 1.2.1.25). Catalysed by 2-oxoisovalerate dehydrogenase E1 component subunit alpha: bkdA1 (PSPO_a1577); 2-oxoisovalerate dehydrogenase E1 component subunit beta: bkdA2 (PSPO_a1578); dihydrolipoyl dehydrogenase: pdhD; 2-oxoisovalerate dehydrogenase E2 component (dihydrolipoyl transacylase): bkdB (PSPO_a1579).
2-Oxobutanoate <=> (S)-2-Aminobutanoate. (S)-2-Aminobutanoate + 2-Oxoglutarate <=> 2-Oxobutanoate + L-Glutamate (R10991, EC 2.6.1.42). Catalysed by branched-chain amino acid aminotransferase: ilvE.
(S)-3-Methyl-2-oxopentanoic acid => (S)-2-Methylbutanoyl-CoA. (S)-3-Methyl-2-oxopentanoic acid + CoA + NAD+ <=> (S)-2-Methylbutanoyl-CoA + CO2 + NADH + H+ (R03171, EC 1.2.1.25). Catalysed by 2-oxoisovalerate dehydrogenase E1 component subunit alpha: bkdA1; 2-oxoisovalerate dehydrogenase E1 component subunit beta: bkdA2; dihydrolipoyl dehydrogenase: pdhD; 2-oxoisovalerate dehydrogenase E2 component (dihydrolipoyl transacylase): bkdB.
Oxaloacetate <=> L-Aspartate. L-Aspartate + 2-Oxoglutarate <=> Oxaloacetate + L-Glutamate (R00355, EC 2.6.1.1). Catalysed by aspartate aminotransferase: aspC.
alpha-Isopropylmalate => (2R,3S)-3-Isopropylmalate. (2R,3S)-3-Isopropylmalate <=> alpha-Isopropylmalate (R10170, EC 4.2.1.33). Catalysed by 3-isopropylmalate/(R)-2-methylmalate dehydratase large subunit: leuC; 3-isopropylmalate/(R)-2-methylmalate dehydratase small subunit: leuD.
(2R,3S)-3-Isopropylmalate => 4-Methyl-2-oxopentanoate. (2R,3S)-3-Isopropylmalate + NAD+ <=> 4-Methyl-2-oxopentanoate + CO2 + NADH + H+ (R10052, EC 1.1.1.85). Catalysed by 3-isopropylmalate dehydrogenase: leuB.
4-Methyl-2-oxopentanoate <=> L-Leucine. L-Leucine + 2-Oxoglutarate <=> 4-Methyl-2-oxopentanoate + L-Glutamate (R01090, EC 2.6.1.42). Catalysed by branched-chain amino acid aminotransferase: ilvE.
4-Methyl-2-oxopentanoate => 3-Methylbutanoyl-CoA. 4-Methyl-2-oxopentanoate + CoA + NAD+ <=> 3-Methylbutanoyl-CoA + CO2 + NADH + H+ (R01651, EC 1.2.1.25). Catalysed by 2-oxoisovalerate dehydrogenase E1 component subunit alpha: bkdA1; 2-oxoisovalerate dehydrogenase E1 component subunit beta: bkdA2; dihydrolipoyl dehydrogenase: pdhD; 2-oxoisovalerate dehydrogenase E2 component (dihydrolipoyl transacylase): bkdB.
2-(2'-Methylthio)ethylmalic acid <=> 3-(2'-Methylthio)ethylmalic acid (R08620, EC 4.2.1.170). Catalysed by 3-isopropylmalate/(R)-2-methylmalate dehydratase large subunit: leuC.
Links 2-Oxo-5-methylthiopentanoic acid and Homomethionine. 2-Oxo-5-methylthiopentanoic acid + L-Amino acid <=> Homomethionine + 2-Oxo acid (R08622, EC 2.6.1.-). Catalysed by branched-chain amino acid aminotransferase: ilvE.
2-(3'-Methylthio)propylmalic acid <=> 3-(3'-Methylthio)propylmalic acid (R08624, EC 4.2.1.170). Catalysed by 3-isopropylmalate/(R)-2-methylmalate dehydratase large subunit: leuC.
Links 2-Oxo-6-methylthiohexanoic acid and Dihomomethionine. 2-Oxo-6-methylthiohexanoic acid + L-Amino acid <=> Dihomomethionine + 2-Oxo acid (R08626, EC 2.6.1.-). Catalysed by branched-chain amino acid aminotransferase: ilvE.
2-(4'-Methylthio)butylmalic acid <=> 3-(4'-Methylthio)butylmalic acid (R08628, EC 4.2.1.170). Catalysed by 3-isopropylmalate/(R)-2-methylmalate dehydratase large subunit: leuC.
2-(5'-Methylthio)pentylmalic acid <=> 3-(5'-Methylthio)pentylmalic acid (R08634, EC 4.2.1.170). Catalysed by 3-isopropylmalate/(R)-2-methylmalate dehydratase large subunit: leuC.
2-(6'-Methylthio)hexylmalic acid <=> 3-(6'-Methylthio)hexylmalic acid (R08641, EC 4.2.1.170). Catalysed by 3-isopropylmalate/(R)-2-methylmalate dehydratase large subunit: leuC.
2-(7'-Methylthio)heptylmalic acid <=> 3-(7'-Methylthio)heptylmalic acid (R08645, EC 4.2.1.170). Catalysed by 3-isopropylmalate/(R)-2-methylmalate dehydratase large subunit: leuC.

Modules complete in this genome
Valine/isoleucine biosynthesis, pyruvate => valine / 2-oxobutanoate => isoleucine (M00019)
Ornithine biosynthesis, glutamate => ornithine (M00028)
Citrate cycle, first carbon oxidation, oxaloacetate => 2-oxoglutarate (M00010)
Citrate cycle, second carbon oxidation, 2-oxoglutarate => oxaloacetate (M00011)
Leucine biosynthesis, 2-oxoisovalerate => 2-oxoisocaproate (M00432)
Pyruvate oxidation, pyruvate => acetyl-CoA (M00307)
